AGORA2 Lachnoclostridium nov ERR2221158: Thiamine metabolism
Organism: Lachnoclostridium nov ERR2221158
7 reactions and 12 genes.
Reactions are grouped by the subsystem they have in other AGORA2 strains.

1. hydroxyethylthiazole kinase, EC 2.7.1.50
   4-Methyl-5-(2-hydroxyethyl)-thiazole + ATP → 4-Methyl-5-(2-phosphoethyl)-thiazole + ADP + H+  (cytoplasm)
   Genes: ERR2221158.contigs.RAST.CDS.2044

2. thiamine-phosphate diphosphorylase, EC 2.5.1.3
   2-Methyl-4-amino-5-hydroxymethylpyrimidine diphosphate + 4-Methyl-5-(2-phosphoethyl)-thiazole + H+ → Diphosphate + Thiamin monophosphate  (cytoplasm)
   Genes: ERR2221158.contigs.RAST.CDS.1136 or ERR2221158.contigs.RAST.CDS.2045

3. thiamine-phosphate kinase, EC 2.7.4.16
   ATP + Thiamin monophosphate → ADP + Thiamine diphosphate  (cytoplasm)
   Genes: ERR2221158.contigs.RAST.CDS.4558

4. hydroxymethylpyrimidine kinase (ATP), EC 2.7.1.49
   4-Amino-5-hydroxymethyl-2-methylpyrimidine + ATP → 4-Amino-2-methyl-5-phosphomethylpyrimidine + ADP + H+  (cytoplasm)
   Genes: ERR2221158.contigs.RAST.CDS.2047

5. phosphomethylpyrimidine kinase, EC 2.7.4.7
   4-Amino-2-methyl-5-phosphomethylpyrimidine + ATP → 2-Methyl-4-amino-5-hydroxymethylpyrimidine diphosphate + ADP  (cytoplasm)
   Genes: ERR2221158.contigs.RAST.CDS.2047

6. thiazole phosphate synthesis
   ATP + L-cysteine + 1-deoxy-D-xylulose 5-phosphate + L-tyrosine → 4-Hydroxy-benzyl alcohol + 4-Methyl-5-(2-phosphoethyl)-thiazole + L-alanine + AMP + CO2 + H2O + H+ + Diphosphate  (cytoplasm)
   Genes: ERR2221158.contigs.RAST.CDS.1133 and ERR2221158.contigs.RAST.CDS.1132 and ERR2221158.contigs.RAST.CDS.1134 and unknown gene and (ERR2221158.contigs.RAST.CDS.5031 or ERR2221158.contigs.RAST.CDS.3278 or ERR2221158.contigs.RAST.CDS.3660) and unknown gene

7. Thiamin Pyrophosphokinase (Ec 2.7.6.2)
   ATP + Thiamin → AMP + H+ + Thiamine diphosphate  (cytoplasm)
   Genes: ERR2221158.contigs.RAST.CDS.2253